One subsystem of iSbBS512_1146 (pascalaldo/bigg_models_data), a genome-scale metabolic model of an organism or community that the file does not name: 52 reactions and 39 genes.

- core oligosaccharide lipid A [cytosol] + ATP [cytosol] + H2O [cytosol] -> ADP [cytosol] + H+ [cytosol] + core oligosaccharide lipid A [periplasm] + Phosphate [cytosol]. core oligosaccharide lipid A transport via ABC system (periplasm), encoded by SbBS512_E2410.
- Undecaprenyl diphosphate + core oligosaccharide lipid A -> core oligosaccharide lipid A diphosphate + Undecaprenyl phosphate in the periplasm. Lipid A core kinase (periplasm), encoded by SbBS512_E0784.
- core oligosaccharide lipid A diphosphate [periplasm] + ATP [cytosol] + H2O [cytosol] -> ADP [cytosol] + core oligosaccharide lipid A diphosphate [extracellular space] + H+ [cytosol] + Phosphate [cytosol]. core oligosaccharide lipid A diphosphate transport via ABC system (periplasm to extracellular), encoded by SbBS512_E3570 and SbBS512_E3569 and SbBS512_E3571 and lptF and SbBS512_E4818.
- Undecaprenyl phosphate [periplasm] -> Undecaprenyl phosphate [cytosol]. undecaprenyl phosphate transport (cytoplasm to periplasm), no gene assigned.
- ATP [cytosol] + H2O [cytosol] + core oligosaccharide lipid A [periplasm] -> ADP [cytosol] + H+ [cytosol] + Phosphate [cytosol] + core oligosaccharide lipid A [extracellular space]. core oligosaccharide lipid A transport via ABC system (periplasm to extracellular), encoded by SbBS512_E3570 and SbBS512_E3569 and SbBS512_E3571 and lptF and SbBS512_E4818.
- undecaprenyl phosphate-4-amino-4-deoxy-L-arabinose + core oligosaccharide lipid A -> Undecaprenyl phosphate + 4-Amino-4-deoxy-L-arabinose modified core oligosaccharide lipid A in the periplasm. 4-amino-4-deoxy-L-arabinotransferase (LPS lipid A modification, periplasmic face of membrane)), encoded by SbBS512_E2633.
- 4-Amino-4-deoxy-L-arabinose modified core oligosaccharide lipid A [periplasm] + ATP [cytosol] + H2O [cytosol] -> ADP [cytosol] + H+ [cytosol] + 4-Amino-4-deoxy-L-arabinose modified core oligosaccharide lipid A [extracellular space] + Phosphate [cytosol]. arabinose modified core oligosaccharide lipid A transport via ABC system (periplasm to extracellular), encoded by SbBS512_E3570 and SbBS512_E3569 and SbBS512_E3571 and lptF and SbBS512_E4818.
- (enterobacterial common antigen)x4 core oligosaccharide lipid A [periplasm] + ATP [cytosol] + H2O [cytosol] -> ADP [cytosol] + Phosphate [cytosol] + H+ [cytosol] + (enterobacterial common antigen)x4 core oligosaccharide lipid A [extracellular space]. enterobacterial common antigen (x4) core oligosaccharide lipid A transport via ABC system (periplasm to extracellular), encoded by SbBS512_E3570 and SbBS512_E3569 and SbBS512_E3571 and lptF and SbBS512_E4818.
- Undecaprenyl-diphospho N-acetylglucosamine-N-acetylmannosaminuronate-N-acetamido-4,6-dideoxy-D-galactose [cytosol] -> Undecaprenyl-diphospho N-acetylglucosamine-N-acetylmannosaminuronate-N-acetamido-4,6-dideoxy-D-galactose [periplasm]. enterobacterial common antigen transferase (flippase, cytoplasm to periplasm), encoded by SbBS512_E4129.
- 2 Undecaprenyl-diphospho N-acetylglucosamine-N-acetylmannosaminuronate-N-acetamido-4,6-dideoxy-D-galactose -> (enterobacterial common antigen)x2 undecaprenyl-diphosphate + H+ + Undecaprenyl diphosphate in the periplasm. enterobacterial common antigen polymerase (periplasm), encoded by SbBS512_E4127 and SbBS512_E4136.
- Undecaprenyl-diphospho N-acetylglucosamine-N-acetylmannosaminuronate-N-acetamido-4,6-dideoxy-D-galactose + (enterobacterial common antigen)x2 undecaprenyl-diphosphate -> Undecaprenyl diphosphate + (enterobacterial common antigen)x3 undecaprenyl-diphosphate + H+ in the periplasm. enterobacterial common antigen polymerase (periplasm), encoded by SbBS512_E4127 and SbBS512_E4136.
- Undecaprenyl-diphospho N-acetylglucosamine-N-acetylmannosaminuronate-N-acetamido-4,6-dideoxy-D-galactose + (enterobacterial common antigen)x3 undecaprenyl-diphosphate -> Undecaprenyl diphosphate + (enterobacterial common antigen)x4 undecaprenyl-diphosphate + H+ in the periplasm. enterobacterial common antigen polymerase (periplasm), encoded by SbBS512_E4127 and SbBS512_E4136.
- inner core oligosaccharide lipid A (E coli) + UDPglucose -> UDP + H+ + glucosyl-inner core oligosaccharide lipid A in the cytosol. glucosyltransferase I (LPS core synthesis), encoded by SbBS512_E4056.
- KDO(2)-lipid IV(A) [periplasm] + ATP [cytosol] + H2O [cytosol] -> ADP [cytosol] + H+ [cytosol] + KDO(2)-lipid IV(A) [extracellular space] + Phosphate [cytosol]. KDO(2)-lipid IV A transport via ABC system (periplasm to extracellular), encoded by SbBS512_E3570 and SbBS512_E3569 and SbBS512_E3571 and lptF and SbBS512_E4818.
- D-Arabinose 5-phosphate + Phosphoenolpyruvate + H2O -> 3-Deoxy-D-manno-octulosonate 8-phosphate + Phosphate in the cytosol. 3-deoxy -D-manno-octulosonic -acid 8-phosphate synthase (EC 2.5.1.55), encoded by SbBS512_E1379.
- 3-Deoxy-D-manno-octulosonate 8-phosphate + H2O -> Phosphate + 3-Deoxy-D-manno-2-octulosonate in the cytosol. 3-deoxy-manno-octulosonate-8-phosphatase (EC 3.1.3.45), encoded by SbBS512_E3572.
- 3-Deoxy-D-manno-2-octulosonate + CTP -> CMP-3-deoxy-D-manno-octulosonate + Diphosphate in the cytosol. 3-deoxy-manno-octulosonate cytidylyltransferase (EC 2.7.7.38), encoded by SbBS512_E2406.
- 2,3,2'3'-Tetrakis(beta-hydroxymyristoyl)-D-glucosaminyl-1,6-beta-D-glucosamine 1,4'-bisphosphate + CMP-3-deoxy-D-manno-octulosonate -> CMP + KDO-lipid IV(A) + H+ in the cytosol. 3-deoxy-D-manno-octulosonic acid transferase (EC 2.4.99.12), encoded by SbBS512_E4058.
- CMP-3-deoxy-D-manno-octulosonate + KDO-lipid IV(A) -> CMP + KDO(2)-lipid IV(A) + H+ in the cytosol. 3-deoxy-D-manno-octulosonic acid transferase (EC 2.4.99.13), encoded by SbBS512_E4058.
- Dodecanoyl-ACP (n-C12:0ACP) + KDO(2)-lipid IV(A) -> acyl carrier protein + KDO(2)-lipid IV(A) with laurate in the cytosol. Endotoxin Synthesis (lauroyl transferase) (EC 2.3.1.241), encoded by SbBS512_E2276.
- UDP-N-acetyl-D-glucosamine + (R)-3-Hydroxytetradecanoyl-[acyl-carrier protein] <-> UDP-3-O-(3-hydroxytetradecanoyl)-N-acetylglucosamine + acyl carrier protein in the cytosol. UDP-N-acetylglucosamine acyltransferase (EC 2.3.1.129), encoded by SbBS512_E2230 and SbBS512_E0174.
- UDP-3-O-(3-hydroxytetradecanoyl)-N-acetylglucosamine + H2O -> Acetate + UDP-3-O-(3-hydroxytetradecanoyl)-D-glucosamine in the cytosol. UDP-3-O-acetylglucosamine deacetylase (EC 3.5.1.108), encoded by SbBS512_E0090.
- UDP-3-O-(3-hydroxytetradecanoyl)-D-glucosamine + (R)-3-Hydroxytetradecanoyl-[acyl-carrier protein] -> H+ + acyl carrier protein + UDP-2,3-bis(3-hydroxytetradecanoyl)glucosamine in the cytosol. UDP-3-O-(3-hydroxymyristoyl)glucosamine acyltransferase (EC 2.3.1.191), encoded by SbBS512_E0172.
- UDP-2,3-bis(3-hydroxytetradecanoyl)glucosamine + 2,3-Bis(3-hydroxytetradecanoyl)-beta-D-glucosaminyl 1-phosphate -> UDP + H+ + Lipid A Disaccharide in the cytosol. Lipid A disaccaride synthase (EC 2.4.1.182), encoded by SbBS512_E0175.
- ATP + Lipid A Disaccharide -> ADP + H+ + 2,3,2'3'-Tetrakis(beta-hydroxymyristoyl)-D-glucosaminyl-1,6-beta-D-glucosamine 1,4'-bisphosphate in the cytosol. Tetraacyldisaccharide 4'kinase (EC 2.7.1.130), encoded by SbBS512_E2409.
- H2O + UDP-2,3-bis(3-hydroxytetradecanoyl)glucosamine -> 2 H+ + UMP + 2,3-Bis(3-hydroxytetradecanoyl)-beta-D-glucosaminyl 1-phosphate in the cytosol. UDP-sugar hydrolase (EC 3.6.1.54), encoded by SbBS512_E0450.
- Myristoyl-ACP (n-C14:0ACP) + KDO(2)-lipid IV(A) with laurate -> KDO(2)-lipid (A) + acyl carrier protein in the cytosol. Endotoxin Synthesis (myristoyl transferase) (EC 2.3.1.243), encoded by SbBS512_E0951.
- ADP-L-glycero-D-manno-heptose + KDO(2)-lipid (A) -> ADP + H+ + heptosyl-kdo2-lipidA in the cytosol. heptosyltransferase I (LPS core synthesis) (EC 2.4), encoded by SbBS512_E4048.
- ADP-L-glycero-D-manno-heptose + heptosyl-kdo2-lipidA -> ADP + heptosyl-heptosyl-kdo2-lipidA + H+ in the cytosol. heptosyltransferase II (LPS core synthesis) (EC 2), encoded by SbBS512_E4047.
- heptosyl-heptosyl-kdo2-lipidA + ATP -> ADP + H+ + phospho-heptosyl-heptosyl-kdo2-lipidA in the cytosol. LPS heptose kinase I (LPS core synthesis), encoded by SbBS512_E4055.
- ADP-L-glycero-D-manno-heptose + phospho-heptosyl-heptosyl-kdo2-lipidA -> ADP + H+ + heptosyl-phospho-heptosyl-heptosyl-kdo2-lipidA in the cytosol. heptosyltransferase III (LPS core synthesis), encoded by SbBS512_E4057.
- ATP [cytosol] + KDO(2)-lipid (A) [cytosol] + H2O [cytosol] -> ADP [cytosol] + H+ [cytosol] + KDO(2)-lipid (A) [periplasm] + Phosphate [cytosol]. lipid A transport via ABC system (periplasm), encoded by SbBS512_E2410.
- ATP [cytosol] + H2O [cytosol] + KDO(2)-lipid (A) [periplasm] -> ADP [cytosol] + KDO(2)-lipid (A) [extracellular space] + H+ [cytosol] + Phosphate [cytosol]. lipid A transport via ABC system (periplasm to extracellular), encoded by SbBS512_E3570 and SbBS512_E3569 and SbBS512_E3571 and lptF and SbBS512_E4818.
- phosphatidylethanolamine (dihexadec-9enoyl, n-C16:1) + KDO(2)-lipid (A) -> phosphoethanolamine KDO(2)-lipid (A) + 1,2-Diacyl-sn-glycerol (dihexadec-9-enoyl, n-C16:1) in the periplasm. phosphoethanolamine transferase (c-C16:1), encoded by SbBS512_E3983.
- ATP [cytosol] + H2O [cytosol] + phosphoethanolamine KDO(2)-lipid (A) [periplasm] -> ADP [cytosol] + H+ [cytosol] + Phosphate [cytosol] + phosphoethanolamine KDO(2)-lipid (A) [extracellular space]. phosphoethanolamine lipid A transport via ABC system (periplasm to extracellular), encoded by SbBS512_E3570 and SbBS512_E3569 and SbBS512_E3571 and lptF and SbBS512_E4818.
- phosphatidylethanolamine (dioctadec-11-enoyl, n-C18:1) + KDO(2)-lipid (A) -> 1,2-Diacyl-sn-glycerol (dioctadec-11-enoyl, n-C18:1) + phosphoethanolamine KDO(2)-lipid (A) in the periplasm. phosphoethanolamine transferase (c-C16:1), encoded by SbBS512_E3983.
- KDO(2)-lipid IV(A) + cis-hexadec-9-enoyl-[acyl-carrier protein] (n-C16:1) -> acyl carrier protein + KDO(2)-lipid IV(A) with palmitoleoyl in the cytosol. Endotoxin Synthesis (palmitoleoyl ACP), encoded by SbBS512_E2746.
- KDO(2)-lipid IV(A) with palmitoleoyl + Myristoyl-ACP (n-C14:0ACP) -> acyl carrier protein + cold adapted KDO(2)-lipid (A) in the cytosol. Endotoxin Synthesis (myristoyl transferase), encoded by SbBS512_E0951.
- cold adapted KDO(2)-lipid (A) [cytosol] + ATP [cytosol] + H2O [cytosol] -> ADP [cytosol] + Phosphate [cytosol] + H+ [cytosol] + cold adapted KDO(2)-lipid (A) [periplasm]. lipid (cold) A transport via ABC system (periplasm), encoded by SbBS512_E2410.
- ATP [cytosol] + H2O [cytosol] + cold adapted KDO(2)-lipid (A) [periplasm] -> ADP [cytosol] + cold adapted KDO(2)-lipid (A) [extracellular space] + H+ [cytosol] + Phosphate [cytosol]. cold lipid A transport via ABC system (periplasm to extracellular), encoded by SbBS512_E3570 and SbBS512_E3569 and SbBS512_E3571 and lptF and SbBS512_E4818.
- ATP [cytosol] + H2O [cytosol] + (O16 antigen)x4 core oligosaccharide lipid A [periplasm] -> (O16 antigen)x4 core oligosaccharide lipid A [extracellular space] + ADP [cytosol] + H+ [cytosol] + Phosphate [cytosol]. O16 antigen (x4) core oligosaccharide lipid A transport via ABC system (periplasm to extracellular), encoded by SbBS512_E3570 and SbBS512_E3569 and SbBS512_E3571 and lptF and SbBS512_E4818.
- rhamanosyl-N-acetylglucosamyl-undecaprenyl diphosphate + Acetyl-CoA -> O-acetyl-rhamanosyl-N-acetylglucosamyl-undecaprenyl diphosphate + CoA in the cytosol. rhamanosyl-N-acetylglucosamyl-undecaprenyl diphosphate O-acetyltransferase (LPS O16 antigen biosynthesis), encoded by wbbJ.
- galactofuranosyl-glucosyl-O-acetyl-rhamanosyl-N-acetylglucosamyl-undecaprenyl diphosphate + UDPglucose -> UDP + H+ + O16 antigen undecaprenyl diphosphate in the cytosol. glucosyltransferase II (LPS O16 antigen biosynthesis), no gene assigned.
- Sedoheptulose 7-phosphate -> D-Glycero-D-manno-heptose 7-phosphate in the cytosol. sedoheptulose 7-phosphate isomerase (EC 5.3.1.28), encoded by SbBS512_E0218.
- ATP + D-Glycero-D-manno-heptose 7-phosphate -> ADP + H+ + D-Glycero-D-manno-heptose 1,7-bisphosphate in the cytosol. D-glycero-D-manno-heptose 7-phosphate kinase, encoded by SbBS512_E3483.
- D-Glycero-D-manno-heptose 1,7-bisphosphate + H2O -> D-Glycero-D-manno-heptose 1-phosphate + Phosphate in the cytosol. D-glycero-D-manno-heptose 1,7-bisphosphate phosphatase, encoded by SbBS512_E0194.
- D-Glycero-D-manno-heptose 1-phosphate + ATP + H+ -> ADP-D-glycero-D-manno-heptose + Diphosphate in the cytosol. D-glycero-D-manno-hepose 1-phosphate adenyltransferase (EC 2.7.7.70), encoded by SbBS512_E3483.
- ADP-D-glycero-D-manno-heptose -> ADP-L-glycero-D-manno-heptose in the cytosol. ADP-D-glycero-D-manno-heptose epimerase (EC 5.1.3.20), encoded by SbBS512_E4046.
- uridine 5''-diphospho-{beta}-4-deoxy-4-amino-L-arabinose + 10-Formyltetrahydrofolate -> uridine 5''-diphospho-{beta}-4-deoxy-4-formamido-L-arabinose + H+ + 5,6,7,8-Tetrahydrofolate in the cytosol. UDP-L-Ara4N formyltransferase (EC 2.1.2.13), encoded by SbBS512_E2631.
- undecaprenyl phosphate-4-amino-4-formyl-L-arabinose + H2O -> undecaprenyl phosphate-4-amino-4-deoxy-L-arabinose + Formate in the cytosol. undecaprenyl phosphate-L-Ara4FN formylase, encoded by SbBS512_E2632.
- NAD+ + UDPgalacturonate <-> 2 H+ + UDP-D-glucuronate + NADH in the cytosol. UDP-galacturonate 4-epimerase, encoded by SbBS512_E1204.
- UDP-D-glucuronate + NAD+ -> CO2 + NADH + UDP-4-keto-pyranose in the cytosol. UDP-glucuronate C-4'' decarboxylase (EC 1.1.1.305), encoded by SbBS512_E2631.

Subsystem: Lipopolysaccharide Biosynthesis / Recycling